isopropanol biosynthesis (engineered) in Fusobacterium periodonticum
Subsystem of Generated by homology with MetaCyc database (JunGeng/Microbiota-D3), a genome-scale metabolic model of Fusobacterium periodonticum. It holds 3 reactions and 4 genes.

1. pyruvate synthase;pyruvate:ferredoxin oxidoreductase;pyruvate ferredoxin oxidoreductase;pyruvate-ferredoxin oxidoreductase (PYRUFLAVREDUCT-RXN), EC 1.2.7.1
   CoA + 2 Oxidized-ferredoxins + pyruvate <=> acetyl-CoA + CO2 + H+ + 2 Reduced-ferredoxins  (system)
   Genes: WP_008793302.1 or WP_008794413.1

2. acetyl-CoA C-acetyltransferase;acetoacetyl-CoA thiolase;acetyl-CoA acetyltransferase;acetoacetyl-CoA beta-ketothiolase (ACETYL-COA-ACETYLTRANSFER-RXN), EC 2.3.1.9
   2 acetyl-CoA <=> acetoacetyl-CoA + CoA  (system)
   Genes: WP_008793776.1

3. acetoacetyl-CoA transferase (ACETOACETYL-COA-HYDROLASE-RXN), EC 3.1.2.11
   acetoacetyl-CoA + H2O => acetoacetate + CoA + H+  (system)
   Genes: WP_008794087.1